One subsystem of pfal_Schizont (Chenmengpin/computational-biology), a genome-scale metabolic model of Plasmodium falciparum 3D7: 9 reactions and 3 genes.

reaction | equation | compartment | EC | gene rule | PMID
adenylate cyclase | ATP -> cAMP + Diphosphate | cytosol | 4.6.1.1 | ACalpha [PF3D7_1404600] or ACbeta [PF3D7_0802600] | -
Cadaverine oxidase | 1,5-Diaminopentane + O2 -> 5-Aminopentanoate + H+ + Ammonium | cytosol | - | - | -
5-aminopentanoate:2-oxoglutarate aminotransferase | 5-Aminopentanoate + 2-Oxoglutarate <-> L-Glutamate + 5-Oxopentanoate | cytosol | 2.6.1.48 | - | -
biomass | 0.00463 N-(hexadecanoyl)-sphing-4-enine-1-phosphocholine [Golgi] + 1.4e-05 Triacylglycerol(18:0/18:1(9Z)/16:0)or1-palmitoyl-2-stearoyl-3-oleoyl-glycerol [cytosol] + 0.010863 phosphatidylcholine(plasmodium,C16:0,C18:0) [cytosol] + 0.010863 phosphatidylcholine(plasmodium,C16:0,C20:4) [cytosol] + 0.006549 phosphatidylethanolamine(plasmodium,C20:4,C20:4) [cytosol] + 0.0032 N-(octadecanoyl)-sphing-4-enine-1-phosphocholine [Golgi] + 0.003171 N-(tetracosanoyl)-sphing-4-enine-1-phosphocholine [Golgi] + 4e-05 1-hexadecanoyl-2,3-dioctadecanoyl-sn-glycerol [cytosol] + 1.4e-05 1,2-dioctadecanoyl-3-(9Z-octadecenoyl)-sn-glycerol [cytosol] + 3.2e-05 1-(9Z-octadecenoyl)-2,3-di-(9Z,12Z-octadecadienoyl)-sn-glycerol [cytosol] + 0.0001 pentaglutamylfolate(THF) [cytosol] + 0.209 L-Alanine [cytosol] + 0.194 L-Arginine [cytosol] + 0.287 L-Asparagine [cytosol] + 0.217 L-Aspartate [cytosol] + 32.369 ATP [cytosol] + 0.0001 CoenzymeA [cytosol] + 0.071 CTP [cytosol] + 0.073 L-Cysteine [cytosol] + 0.015 dATP [cytosol] + 0.011 dCTP [cytosol] + 0.011 dGTP [cytosol] + 0.015 dTTP [cytosol] + 0.0001 Flavinadeninedinucleotideoxidized [cytosol] + 0.0001 GDP-L-fucose [cytosol] + 0.0001 GDP-D-mannose [cytosol] + 0.13 L-Glutamine [cytosol] + 0.306 L-Glutamate [cytosol] + 0.262 Glycine [cytosol] + 0.0001 Reducedglutathione [cytosol] + 0.085 GTP [cytosol] + 32.369 H2O [cytosol] + 0.108 L-Histidine [cytosol] + 0.222 L-Isoleucine [cytosol] + 0.326 L-Leucine [cytosol] + 0.358 L-Lysine [cytosol] + 0.08 L-Methionine [cytosol] + 0.0001 Nicotinamideadeninedinucleotide [cytosol] + 0.0001 Nicotinamideadeninedinucleotidephosphate [cytosol] + 0.000572 phosphatidylinositol(plasmodium,C16:0,C16:0) [cytosol] + 0.000572 phosphatidylinositol(plasmodium,C16:0,C18:0) [cytosol] + 0.000572 phosphatidylinositol(plasmodium,C16:0,C18:1) [cytosol] + 0.000772 phosphatidylinositol(plasmodium,C18:0,C18:0) [cytosol] + 0.000772 phosphatidylinositol(plasmodium,C18:0,C18:1) [cytosol] + 0.001741 phosphatidylinositol(plasmodium,C18:1,C18:1) [cytosol] + 0.010863 phosphatidylcholine(plasmodium,C16:0,C16:0) [cytosol] + 0.010863 phosphatidylcholine(plasmodium,C16:0,C18:1) [cytosol] + 0.010863 phosphatidylcholine(plasmodium,C16:0,C18:2) [cytosol] + 0.017954 phosphatidylcholine(plasmodium,C18:1,C18:1) [cytosol] + 0.017954 phosphatidylcholine(plasmodium,C18:1,C18:2) [cytosol] + 0.015775 phosphatidylcholine(plasmodium,C18:2,C18:2) [cytosol] + 0.006724 phosphatidylethanolamine(plasmodium,C16:0,C16:0) [cytosol] + 0.006724 phosphatidylethanolamine(plasmodium,C16:0,C18:1) [cytosol] + 0.006724 phosphatidylethanolamine(plasmodium,C16:0,C18:2) [cytosol] + 0.007206 phosphatidylethanolamine(plasmodium,C18:1,C18:1) [cytosol] + 0.007206 phosphatidylethanolamine(plasmodium,C18:1,C18:2) [cytosol] + 0.008869 phosphatidylethanolamine(plasmodium,C18:2,C18:2) [cytosol] + 0.169 L-Phenylalanine [cytosol] + 0.0001 Protoheme [cytosol] + 0.143 L-Proline [cytosol] + 0.001543 phosphatidylserine(plasmodium,C18:0,C18:1) [cytosol] + 0.001543 phosphatidylserine(plasmodium,C18:0,C20:4) [cytosol] + 0.001231 phosphatidylserine(plasmodium,C18:1,C18:1) [cytosol] + 0.001231 phosphatidylserine(plasmodium,C18:1,C20:4) [cytosol] + 0.001451 phosphatidylserine(plasmodium,C20:4,C20:4) [cytosol] + 0.044 Putrescine [cytosol] + 0.0001 Pyridoxal5-phosphate [cytosol] + 0.32 L-Serine [cytosol] + 0.027 Spermidine [cytosol] + 0.0001 Thiaminediphosphate [cytosol] + 0.171 L-Threonine [cytosol] + 0.025 L-Tryptophan [cytosol] + 0.159 L-Tyrosine [cytosol] + 0.072 UTP [cytosol] + 0.208 L-Valine [cytosol] + 0.01 cardiolipin(plasmodium) [mitochondria] + 0.0001 lipoate(proteinbound) [mitochondria] + 0.0001 Ubiquinol-8 [mitochondria] + 0.133 mannosyl,phosphoethanolaminyl,trimannosyl-glucosaminyl-acylphosphatidylinositol(plasmodium,C18:0,C18:1,C16:0) [endoplasmic reticulum] -> 32.369 ADP [cytosol] + 32.369 H+ [cytosol] + 32.369 Phosphate [cytosol] | several | - | - | -
methylglyoxal synthase | Dihydroxyacetonephosphate -> Methylglyoxal + Phosphate | cytosol | 4.2.3.3 | - | -
methyglyoxylate synthase 2 (from g3p) | Glyceraldehyde3-phosphate -> Methylglyoxal + Phosphate | cytosol | - | - | -
methyglyoxylate synthase 2 (from g3p, apicoplast) | Glyceraldehyde3-phosphate -> Methylglyoxal + Phosphate | apicoplast | - | - | -
methylglyoxal synthase (apicoplast) | Dihydroxyacetonephosphate -> Methylglyoxal + Phosphate | apicoplast | - | - | -
N-Methyltyramine methyltransferase (apicoplast) | S-Adenosyl-L-methionine + N-Methyltyramine -> S-Adenosyl-L-homocysteine + H+ + Hordenine | apicoplast | - | KsgA2 [PF3D7_1249900] | -

Genes: ACalpha, ACbeta, KsgA2

Subsystem: Miscellaneous